Nucleotide Salvage Pathway in Streptomyces coelicolor A3(2)
Subsystem of iMK1208 (Sco-GEM), a genome-scale metabolic model of Streptomyces coelicolor A3(2). It holds 70 reactions and 46 genes.
The model file names no subsystems; reactions are grouped by the subsystem or pathway that their identifiers have in BiGG, VMH, KEGG or MetaCyc, so a group may be only a fragment of its pathway.

reaction | equation | compartment | EC | gene rule | PMID
ADA: Adenosine deaminase | Adenosine + H2O + H+ → Inosine + Ammonium | cytoplasm | 3.5.4.4 | SCO2546 or SCO4644 or SCO4901 or SCO5662 or SCO7268 | -
INSH: Inosine hydrolase | H2O + Inosine → Hypoxanthine + D-Ribose | cytoplasm | 3.2.2.1, 3.2.2.2, 3.2.2.8 | SCO3779 | -
HXAND: hypoxanthine dehydrogenase | H2O + Hypoxanthine + NAD+ → H+ + NADH + Xanthine | cytoplasm | 1.17.1.4 | (SCO4971 and SCO4972) or (SCO0689 and SCO0690 and SCO0691) or (SCO1132 and SCO1133 and SCO1134) | -
PUNP7: purine-nucleoside phosphorylase (Xanthosine) | Phosphate + Xanthosine ⇌ alpha-D-Ribose 1-phosphate + Xanthine | cytoplasm | 2.4.2.-, 2.4.2.1 | SCO4917 | -
PUNP1: purine-nucleoside phosphorylase (Adenosine) | Adenosine + Phosphate ⇌ Adenine + alpha-D-Ribose 1-phosphate | cytoplasm | 2.4.2.1 | SCO4917 | -
ADPT: adenine phosphoribosyltransferase | Adenine + 5-Phospho-alpha-D-ribose 1-diphosphate → AMP + Diphosphate | cytoplasm | 2.4.2.7, 2.4.2.8 | SCO1514 | -
PUNP2: purine-nucleoside phosphorylase (Deoxyadenosine) | Deoxyadenosine + Phosphate ⇌ 2-Deoxy-D-ribose 1-phosphate + Adenine | cytoplasm | 2.4.2.1 | SCO4917 | -
DURIPP: deoxyuridine phosphorylase | Deoxyuridine + Phosphate ⇌ 2-Deoxy-D-ribose 1-phosphate + Uracil | cytoplasm | 2.4.2.1, 2.4.2.2, 2.4.2.3 | SCO4890 | -
PUNP4: purine-nucleoside phosphorylase (Deoxyguanosine) | Deoxyguanosine + Phosphate ⇌ 2-Deoxy-D-ribose 1-phosphate + Guanine | cytoplasm | 2.4.2.1, 2.4.2.4 | SCO4917 | -
PUNP6: purine-nucleoside phosphorylase (Deoxyinosine) | Deoxyinosine + Phosphate ⇌ 2-Deoxy-D-ribose 1-phosphate + Hypoxanthine | cytoplasm | 2.4.2.1, 2.4.2.4 | SCO4917 | -
TMDPP: thymidine phosphorylase | Phosphate + Thymidine ⇌ 2-Deoxy-D-ribose 1-phosphate + Thymine | cytoplasm | 2.4.2.2, 2.4.2.4 | SCO4890 | -
HXPRT: hypoxanthine phosphoribosyltransferase (Hypoxanthine) | Hypoxanthine + 5-Phospho-alpha-D-ribose 1-diphosphate → IMP + Diphosphate | cytoplasm | 2.4.2.8 | SCO3405 | -
PUNP5: purine-nucleoside phosphorylase (Inosine) | Inosine + Phosphate ⇌ Hypoxanthine + alpha-D-Ribose 1-phosphate | cytoplasm | 2.4.2.1, 2.4.2.15 | SCO4917 | -
PUNP3: purine-nucleoside phosphorylase (Guanosine) | Guanosine + Phosphate ⇌ Guanine + alpha-D-Ribose 1-phosphate | cytoplasm | 2.4.2.1, 2.4.2.15 | SCO4917 | -
GUAPRT: guanine phosphoribosyltransferase | Guanine + 5-Phospho-alpha-D-ribose 1-diphosphate → GMP + Diphosphate | cytoplasm | 2.4.2.22, 2.4.2.7, 2.4.2.8 | SCO3405 | -
UPPRT: uracil phosphoribosyltransferase | 5-Phospho-alpha-D-ribose 1-diphosphate + Uracil → Diphosphate + UMP | cytoplasm | 2.4.2.9 | SCO1488 or SCO4041 | -
UMPK: UMP kinase | ATP + UMP ⇌ ADP + UDP | cytoplasm | 2.7.4.14, 2.7.4.22, 2.7.4.4 | SCO5626 or SCO1760 | -
XAND: xanthine dehydrogenase | H2O + NAD+ + Xanthine → H+ + NADH + Urate | cytoplasm | 1.17.1.4 | (SCO4971 and SCO4972) or (SCO0690 and SCO0691) | -
ADK1: adenylate kinase | AMP + ATP ⇌ 2 ADP | cytoplasm | 2.7.4.3 | SCO4723 | -
ADNCYC: adenylate cyclase | ATP → cAMP + Diphosphate | cytoplasm | 4.6.1.1 | SCO4928 | -
PDE1: 3',5'-cyclic-nucleotide phosphodiesterase | cAMP + H2O → AMP + H+ | cytoplasm | 3.1.4.17, 3.1.4.53 | SCO6075 | -
ADNK1: adenosine kinase | Adenosine + ATP → ADP + AMP + H+ | cytoplasm | 2.7.1.20, 2.7.1.74 | SCO2158 | -
ADPRDP: ADPribose diphosphatase | ADPribose + H2O → AMP + 2 H+ + alpha-D-Ribose 5-phosphate | cytoplasm | 3.6.1.13 | SCO1775 | -
ATPHs: ATP amine hydrolysis (spontaneous) | ATP + H2O + H+ → ITP + Ammonium | cytoplasm | 3.5.4.17, 3.5.4.18 | none (spontaneous) | -
NTP10: nucleoside-triphosphatase (ITP) | H2O + ITP → H+ + IDP + Phosphate | cytoplasm | 3.6.1, 3.6.1.5 | SCO6149 | -
NTPP9: Nucleoside triphosphate pyrophosphorylase (itp) | H2O + ITP → H+ + IMP + Diphosphate | cytoplasm | 3.6.1.-, 3.6.1.8, 3.6.1.9 | SCO2902 | -
CSND: Cytosine deaminase | Cytosine + H2O + H+ → Ammonium + Uracil | cytoplasm | 3.5.4.1 | SCO4634 | -
CYTD: cytidine deaminase | Cytidine + H2O + H+ → Ammonium + Uridine | cytoplasm | 3.5.4.5 | SCO4889 or SCO5680 | -
CYTK1: cytidylate kinase (CMP) | ATP + CMP ⇌ ADP + CDP | cytoplasm | 2.7.4.14, 2.7.4.25 | SCO1760 | -
NDPK3: nucleoside-diphosphate kinase (ATP:CDP) | ATP + CDP ⇌ ADP + CTP | cytoplasm | 2.7.4.6 | SCO2612 | -
NTP5: nucleoside-triphosphatase (CTP) | CTP + H2O → CDP + H+ + Phosphate | cytoplasm | 3.6.1.15, 3.6.1.5 | SCO6149 | -
RNDR3: ribonucleoside-diphosphate reductase (CDP) | CDP + Reduced thioredoxin → dCDP + H2O + Oxidized thioredoxin | cytoplasm | 1.17.4.1 | ((SCO5225 and SCO5226) or SCO5805) and (SCO0885 or SCO3889 or SCO5419 or SCO5438) | -
CYTK2: cytidylate kinase (dCMP) | ATP + dCMP ⇌ ADP + dCDP | cytoplasm | 2.7.4.13, 2.7.4.14, 2.7.4.25 | SCO1760 | -
NDPK7: nucleoside-diphosphate kinase (ATP:dCDP) | ATP + dCDP ⇌ ADP + dCTP | cytoplasm | 2.7.4.6 | SCO2612 | -
DCTPD: dCTP deaminase | dCTP + H2O + H+ → dUTP + Ammonium | cytoplasm | 3.5.4.13 | SCO3678 | -
DUTPDP: dUTP diphosphatase | dUTP + H2O → dUMP + H+ + Diphosphate | cytoplasm | 3.6.1.-, 3.6.1.23, 3.6.1.9 | SCO5868 | -
NDPK6: nucleoside-diphosphate kinase (ATP:dUDP) | ATP + dUDP ⇌ ADP + dUTP | cytoplasm | 2.7.4.6 | SCO2612 | -
NTPP3: Nucleoside triphosphate pyrophosphorylase (dctp) | dCTP + H2O → dCMP + H+ + Diphosphate | cytoplasm | 3.6.1.12, 3.6.1.65, 3.6.1.9 | SCO3100 | -
NTPP4: Nucleoside triphosphate pyrophosphorylase (ctp) | CTP + H2O → CMP + H+ + Diphosphate | cytoplasm | 3.6.1.65, 3.6.1.8, 3.6.1.9 | SCO3100 | -
DADA: Deoxyadenosine deaminase | Deoxyadenosine + H2O + H+ → Deoxyinosine + Ammonium | cytoplasm | 3.5.4.4 | SCO2546 or SCO4644 or SCO4901 or SCO5662 or SCO7268 | -
DCYTD: deoxycytidine deaminase | Deoxycytidine + H2O + H+ → Deoxyuridine + Ammonium | cytoplasm | 3.5.4.5 | SCO4889 or SCO5680 | -
DURIK1: deoxyuridine kinase (ATP:Deoxyuridine) | ATP + Deoxyuridine → ADP + dUMP + H+ | cytoplasm | 2.7.1.145, 2.7.1.21 | SCO5845 | -
GTPHs: GTP amine hydrolysis (spontaneous) | GTP + H2O + H+ → Ammonium + XTP | cytoplasm | - | none (spontaneous) | -
NTPP11: Nucleoside triphosphate pyrophosphorylase (xtp) | H2O + XTP → H+ + Diphosphate + Xanthosine 5'-phosphate | cytoplasm | 3.6.1.-, 3.6.1.66 | SCO2902 | -
GUACYC: guanylate cyclase | GTP → 3',5'-Cyclic GMP + Diphosphate | cytoplasm | 4.6.1.1, 4.6.1.2 | SCO4928 | -
PDE4: 3',5'-cyclic-nucleotide phosphodiesterase | 3',5'-Cyclic GMP + H2O → GMP + H+ | cytoplasm | 3.1.4.17, 3.1.4.35 | SCO6075 | -
NDPK1: nucleoside-diphosphate kinase (ATP:GDP) | ATP + GDP ⇌ ADP + GTP | cytoplasm | 2.7.4.6 | SCO2612 | -
NDPK2: nucleoside-diphosphate kinase (ATP:UDP) | ATP + UDP ⇌ ADP + UTP | cytoplasm | 2.7.4.6 | SCO2612 | -
NTPP8: Nucleoside triphosphate pyrophosphorylase (utp) | H2O + UTP → H+ + Diphosphate + UMP | cytoplasm | 3.6.1.8, 3.6.1.9 | SCO3100 | -
NTP3: nucleoside-triphosphatase (GTP) | GTP + H2O → GDP + H+ + Phosphate | cytoplasm | 3.6.1.15, 3.6.1.5, 3.6.5.1 | SCO6149 | -
NTPP2: Nucleoside triphosphate pyrophosphorylase (gtp) | GTP + H2O → GMP + H+ + Diphosphate | cytoplasm | 3.6.1.-, 3.6.1.8, 3.6.1.9 | SCO3100 | -
NTPP6: Nucleoside triphosphate pyrophosphorylase (atp) | ATP + H2O → AMP + H+ + Diphosphate | cytoplasm | 3.6.1.8, 3.6.1.9 | SCO3100 | -
NTPTP2: Nucleoside triphosphate tripolyhydrolase | GTP + H2O → Guanosine + Inorganic triphosphate | cytoplasm | - | SCO2470 | -
RNDR1: ribonucleoside-diphosphate reductase (ADP) | ADP + Reduced thioredoxin → dADP + H2O + Oxidized thioredoxin | cytoplasm | 1.17.4.1 | ((SCO5225 and SCO5226) or SCO5805) and (SCO0885 or SCO3889 or SCO5419 or SCO5438) | -
DADK: deoxyadenylate kinase | ATP + dAMP ⇌ ADP + dADP | cytoplasm | 2.7.4.11, 2.7.4.13, 2.7.4.3 | SCO4723 | -
NDPK8: nucleoside-diphosphate kinase (ATP:dADP) | ATP + dADP ⇌ ADP + dATP | cytoplasm | 2.7.4.6 | SCO2612 | -
DATPHs: dATP amine hydrolysis (spontaneous) | dATP + H2O + H+ → dITP + Ammonium | cytoplasm | - | none (spontaneous) | -
NTPP10: Nucleoside triphosphate pyrophosphorylase (ditp) | dITP + H2O → dIMP + H+ + Diphosphate | cytoplasm | 3.6.1.-, 3.6.1.66 | SCO2902 | -
NTPP5: Nucleoside triphosphate pyrophosphorylase (datp) | dATP + H2O → dAMP + H+ + Diphosphate | cytoplasm | 3.6.1.19, 3.6.1.9 | SCO3100 | -
RNDR2: ribonucleoside-diphosphate reductase (GDP) | GDP + Reduced thioredoxin → dGDP + H2O + Oxidized thioredoxin | cytoplasm | 1.17.4.1 | ((SCO5225 and SCO5226) or SCO5805) and (SCO0885 or SCO3889 or SCO5419 or SCO5438) | -
DGK1: deoxyguanylate kinase (dGMP:ATP) | ATP + dGMP ⇌ ADP + dGDP | cytoplasm | 2.7.4.12, 2.7.4.13, 2.7.4.8 | SCO1479 | -
NDPK5: nucleoside-diphosphate kinase (ATP:dGDP) | ATP + dGDP ⇌ ADP + dGTP | cytoplasm | 2.7.4.6 | SCO2612 | -
NTPP1: Nucleoside triphosphate pyrophosphorylase (dgtp) | dGTP + H2O → dGMP + H+ + Diphosphate | cytoplasm | 3.6.1.-, 3.6.1.19, 3.6.1.9 | SCO3100 | -
NTPTP1: Nucleoside triphosphate tripolyhydrolase | dGTP + H2O → Deoxyguanosine + Inorganic triphosphate | cytoplasm | 3.1.5.1 | SCO2470 | -
RNDR4: ribonucleoside-diphosphate reductase (UDP) | Reduced thioredoxin + UDP → dUDP + H2O + Oxidized thioredoxin | cytoplasm | 1.17.4.1 | ((SCO5225 and SCO5226) or SCO5805) and (SCO0885 or SCO3889 or SCO5419 or SCO5438) | -
TMDK1: thymidine kinase (ATP:thymidine) | ATP + Thymidine → ADP + dTMP + H+ | cytoplasm | 2.7.1.145, 2.7.1.21 | SCO5845 | -
DTMPK: dTMP kinase | ATP + dTMP ⇌ ADP + dTDP | cytoplasm | 2.7.4.12, 2.7.4.13, 2.7.4.9 | - | -
NDPK4: nucleoside-diphosphate kinase (ATP:dTDP) | ATP + dTDP ⇌ ADP + dTTP | cytoplasm | 2.7.4.6 | SCO2612 | -
NTPP7: Nucleoside triphosphate pyrophosphorylase (dttp) | dTTP + H2O → dTMP + H+ + Diphosphate | cytoplasm | 3.6.1.19, 3.6.1.9 | SCO3100 | -
XTSNH: Xanthosine hydrolase | H2O + Xanthosine → D-Ribose + Xanthine | cytoplasm | 3.2.2.1 | SCO3779 | -